faecalibacterium_taiwanense (brovolia/bacmodel): phenylethylamine degradation I
Organism: Faecalibacterium taiwanense
18 reactions and 1 gene.

1. Tryptamine:oxygen oxidoreductase(deaminating)(flavin-containing) (rxn01564_c0), EC 1.4.3.4
   H2O + O2 + Tryptamine => H2O2 + NH3 + Indoleacetaldehyde  (cytosol)
   Genes: scaffold2_size492260_229
   KEGG R02173; MetaNetX MNXR104952

2. Tyramine:oxygen oxidoreductase(deaminating)(flavin-containing) (rxn01715_c0), EC 1.4.3.4
   H2O + O2 + Tyramine => H2O2 + NH3 + 4-Hydroxyphenylacetaldehyde  (cytosol)
   Genes: scaffold2_size492260_229
   KEGG R02382; MetaNetX MNXR104996

3. Aminoacetone:oxygen oxidoreductase(deaminating)(flavin-containing) (rxn01833_c0), EC 1.4.3.4
   H2O + O2 + Aminoacetone => H2O2 + NH3 + 2-Oxopropanal  (cytosol)
   Genes: scaffold2_size492260_229
   KEGG R02529; MetaNetX MNXR95149

4. 4-[(1R)-2-Amino-1-hydroxyethyl]-1,2-benzenediol:oxygen oxidoreductase(deaminating)(flavin-containing) (rxn01836_c0), EC 1.4.3.4
   H2O + O2 + Arterenol => H2O2 + NH3 + 3,4-Dihydroxymandelaldehyde  (cytosol)
   Genes: scaffold2_size492260_229
   KEGG R02532; MetaNetX MNXR94988

5. Phenethylamine:oxygen oxidoreductase (deaminating) (rxn01903_c0), EC 1.4.3.4
   H2O + O2 + Phenethylamine => H2O2 + NH3 + alpha-Tolualdehyde  (cytosol)
   Genes: scaffold2_size492260_229
   KEGG R02613; MetaNetX MNXR102461

6. 5-Hydroxytryptamine:oxygen oxidoreductase(deaminating)(flavin-containing) (rxn02081_c0), EC 1.4.3.4
   H2O + O2 + Serotonin => H2O2 + NH3 + 5-Hydroxyindoleacetaldehyde  (cytosol)
   Genes: scaffold2_size492260_229
   KEGG R02908; MetaNetX MNXR95082

7. 4-[(1R)-1-Hydroxy-2-(methylamino)ethyl]-1,2-benzenediol:oxygen oxidoreductase(deaminating)(flavin-containing) (rxn02087_c0), EC 1.4.3.4
   H2O + O2 + L-Adrenaline => H2O2 + 3,4-Dihydroxymandelaldehyde + Methanamine  (cytosol)
   Genes: scaffold2_size492260_229
   KEGG R02919; MetaNetX MNXR107825

8. N-Acetylputrescine:oxygen oxidoreductase(deaminating)(flavin-containing) (rxn02826_c0), EC 1.4.3.4
   H2O + O2 + N-Acetylputrescine => H2O2 + NH3 + N4-Acetylaminobutanal  (cytosol)
   Genes: scaffold2_size492260_229
   KEGG R04025; MetaNetX MNXR95900

9. 4-(2-Aminoethyl)-1,2-benzenediol:oxygen oxidoreductase(deaminating)(flavin-containing) (rxn02993_c0), EC 1.4.3.4
   H2O + O2 + Dopamine => H2O2 + NH3 + Protocatechuatealdehyde  (cytosol)
   Genes: scaffold2_size492260_229
   KEGG R04300; MetaNetX MNXR94989

10. N-Methylhistamine:oxygen oxidoreductase (deaminating) (copper-containing) (rxn03195_c0), EC 1.4.3.4
   H2O + O2 + 3-Methylhistamine => H2O2 + NH3 + Methylimidazoleacetaldehyde  (cytosol)
   Genes: scaffold2_size492260_229
   KEGG R04674; MetaNetX MNXR109037

11. 3-Methoxytyramine:oxygen oxidoreductase (deaminating) (copper-containing) (rxn03342_c0), EC 1.4.3.4
   H2O + O2 + 3-Methoxytyramine => H2O2 + NH3 + 3-Methoxy-4-hydroxyphenylacetaldehyde  (cytosol)
   Genes: scaffold2_size492260_229
   KEGG R04890; MetaNetX MNXR94931

12. L-Normetanephrine:oxygen oxidoreductase (deaminating) (copper-containing) (rxn03345_c0), EC 1.4.3.4
   H2O + O2 + L-Normetanephrine => H2O2 + NH3 + 3-Methoxy-4-hydroxyphenylglycolaldehyde  (cytosol)
   Genes: scaffold2_size492260_229
   KEGG R04893; MetaNetX MNXR109198

13. L-Metanephrine:oxygen oxidoreductase (deaminating) (flavin-containing) (rxn03346_c0), EC 1.4.3.4
   H2O + O2 + L-Metanephrine => H2O2 + Methanamine + 3-Methoxy-4-hydroxyphenylglycolaldehyde  (cytosol)
   Genes: scaffold2_size492260_229
   KEGG R04894; MetaNetX MNXR109199

14. 3-Hydroxykynurenamine:oxygen oxidoreductase(deaminating)(flavin-containing) (rxn03358_c0), EC 1.4.3.4
   O2 + 3-Hydroxykynurenamine => H2O2 + NH3 + Quinoline-4,8-diol  (cytosol)
   Genes: scaffold2_size492260_229
   KEGG R04907; MetaNetX MNXR94907

15. 5-Hydroxykynurenamine:oxygen oxidoreductase(deaminating)(flavin-containing) (rxn03359_c0), EC 1.4.3.4
   O2 + 5-Hydroxykynurenamine => H2O2 + NH3 + Quinoline-4,6-diol  (cytosol)
   Genes: scaffold2_size492260_229

16. didemethylcitalopram:oxygen oxidoreductase(deaminating)(flavin-containing) (rxn11875_c0), EC 1.4.3.4
   H2O + O2 + Didemethylcitalopram => H2O2 + NH3 + Citalopram aldehyde  (cytosol)
   Genes: scaffold2_size492260_229
   KEGG R08348; MetaNetX MNXR97217

17. Citalopram:oxygen oxidoreductase(deaminating)(flavin-containing) (rxn12038_c0), EC 1.4.3.4
   H2O + O2 + Citalopram => H2O2 + Citalopram aldehyde + (CH3)2NH  (cytosol)
   Genes: scaffold2_size492260_229
   KEGG R08346; MetaNetX MNXR111897

18. Demethylcitalopram:oxygen oxidoreductase(deaminating)(flavin-containing) (rxn12039_c0), EC 1.4.3.4
   H2O + O2 + Demethylcitalopram => H2O2 + Methanamine + Citalopram aldehyde  (cytosol)
   Genes: scaffold2_size492260_229
   KEGG R08347; MetaNetX MNXR111898